Lipopolysaccharide biosynthesis in Akkermansia muciniphila
Subsystem of Akkermansia muciniphila ATCC BAA 835 (maitevs/proyecto_redes), a genome-scale metabolic model of Akkermansia muciniphila. It holds 4 reactions and 3 genes.
The model file names no subsystems; reactions are grouped by the subsystem or pathway that their identifiers have in BiGG, VMH, KEGG or MetaCyc, so a group may be only a fragment of its pathway.

reaction | equation | compartment | EC | gene rule | PMID
CDOSKT: 3-deoxy-D-manno-octulosonic acid transferase | CMP-3-deoxy-D-manno-octulosonate + KDO-lipid IV(A) ⇌ CMP + H+ + KDO(2)-lipid IV(A) | cytosol | - | - | -
KDOPSr: 3-deoxy-D-manno-octulosonic-acid 8-phosphate synthease, reversible | D-Arabinose 5-phosphate + H2O + Phosphoenolpyruvate ⇌ 3-Deoxy-D-manno-octulosonate 8-phosphate + phosphate | cytosol | - | 349741.23.peg.792 | -
S7PIr: Sedoheptulose 7-phosphate isomerase (reversible) | Sedoheptulose 7-phosphate ⇌ D-Glycero-D-manno-heptose 7-phosphate | cytosol | - | 349741.23.peg.477 | -
TDPDRRr: DTDP-4-dehydrorhamnose reductase, reversible | DTDP-4-dehydro-6-deoxy-L-mannose(2-) + H+ + NADPH ⇌ DTDP-L-rhamnose + NADP+ | cytosol | - | 349741.23.peg.2154 | -